inosine-5'-phosphate biosynthesis I in an organism or community that the file does not name
Subsystem of GCA_023347275.1 (dienerlab/2026_strain_course), a genome-scale metabolic model of an organism or community that the file does not name. It holds 3 reactions and 2 genes.

- Adenylosuccinate <=> AMP + Fumarate in the cytosol. N6-(1,2-dicarboxyethyl)AMP AMP-lyase (fumarate-forming) (EC 4.3.2.2), encoded by CP094468_1_834.
- SAICAR <=> H+ + Fumarate + AICAR in the cytosol. 1-(5'-Phosphoribosyl)-5-amino-4-(N-succinocarboxamide)-imidazole AMP-lyase (EC 4.3.2.2), encoded by CP094468_1_834.
- ATP + L-Aspartate + 5'-Phosphoribosyl-4-carboxy-5-aminoimidazole => Phosphate + H+ + ADP + SAICAR in the cytosol. 1-(5-Phosphoribosyl)-5-amino-4-carboxyimidazole:L-aspartate ligase (ADP-forming) (EC 6.3.2.6), encoded by CP094468_1_525.